Achromobacter xylosoxidans GCA_001707475.1 (cristalzucsd/Achromobacter_xylosoxidans): Glycine and Serine Metabolism
Organism: Achromobacter xylosoxidans
18 reactions and 33 genes.
The model file names no subsystems; reactions are grouped by the subsystem or pathway that their identifiers have in BiGG, VMH, KEGG or MetaCyc, so a group may be only a fragment of its pathway.

- L-Threonine + NAD+ → H+ + L-2-Amino-3-oxobutanoate + NADH in the cytoplasm. L-threonine dehydrogenase (EC 1.1.1.103), encoded by G_ODA00087__46__1.
- Acetyl-CoA + Glycine ⇌ L-2-Amino-3-oxobutanoate + CoA in the cytoplasm. Glycine C-acetyltransferase (EC 2.3.1.29, 2.3.1.37), encoded by G_ODA00384__46__1.
- ATP + (R)-Glycerate → D-Glycerate 2-phosphate + H+ + ADP in the cytoplasm. Glycerate kinase (EC 2.7.1.31, 2.7.1.165), encoded by G_OCZ81946__46__1.
- NAD+ + (S)-2-Hydroxyglutarate ⇌ 2-Oxoglutarate + H+ + NADH in the cytoplasm. (S)-alpha-hydroxyglutarate dehydrogenase (EC 1.1.1.272, 1.1.1.399), encoded by G_ODA13973__46__1.
- NAD+ + (R)-2-Hydroxyglutarate ⇌ 2-Oxoglutarate + H+ + NADH in the cytoplasm. (R)-alpha-hydroxyglutarate dehydrogenase, encoded by G_ODA13973__46__1.
- H2O + O-Phospho-L-serine → L-Serine + Phosphate in the periplasm. Phospho-L-serine phosphatase (periplasmic) (EC 3.1.3.3), encoded by G_OCZ74223__46__1 or G_OCZ63720__46__1 or G_OCZ67168__46__1.
- O2 + N-Methyltryptophan + H2O → Formaldehyde + L-Tryptophan + Hydrogen peroxide in the cytoplasm. N-methyltryptophan oxidase (EC 1.5.3.2), encoded by G_ODA15096__46__1 or G_OCZ92495__46__1 or G_OCZ99852__46__1 or G_OCZ77385__46__1.
- 3-Phospho-D-glycerate + NAD+ → H+ + NADH + 3-Phosphohydroxypyruvate in the cytoplasm. Phosphoglycerate dehydrogenase (EC 1.1.1.95), encoded by G_OCZ92497__46__1 or G_OCZ94897__46__1 or G_ODA13960__46__1 or G_ODA13973__46__1 or G_OCZ71187__46__1 or G_OCZ67017__46__1 or G_OCZ67032__46__1 or G_OCZ67032__46__1 or G_ODA15142__46__1 or G_OCZ86956__46__1 or G_ODA05798__46__1 or G_OCZ70891__46__1.
- L-Glutamate + 3-Phosphohydroxypyruvate → 2-Oxoglutarate + O-Phospho-L-serine in the cytoplasm. Phosphoserine transaminase (EC 2.6.1.52), encoded by G_ODA01853__46__1.
- O-Phospho-L-serine + H2O → L-Serine + Phosphate in the cytoplasm. Phosphoserine phosphatase (L-serine) (EC 3.1.3.3), encoded by G_OCZ74223__46__1 or G_OCZ63720__46__1 or G_OCZ67168__46__1.
- L-Serine → Ammonium + Pyruvate in the cytoplasm. L-serine deaminase (EC 4.3.1.15, 4.3.1.19, 4.3.1.17), encoded by G_OCZ93112__46__1 or G_OCZ99842__46__1.
- L-Serine + 5,6,7,8-Tetrahydrofolate ⇌ 5,10-Methylenetetrahydrofolate + H2O + Glycine in the cytoplasm. Glycine hydroxymethyltransferase, reversible (EC 2.1.2.1), encoded by G_OCZ68467__46__1 or G_OCZ68467__46__1.
- 4-Hydroxy-L-threonine ⇌ Glycine + Glycolaldehyde in the cytoplasm. 4-hydroxy-L-threonine aldolase, encoded by G_OCZ69447__46__1.
- L-Serine + NADP+ ⇌ H+ + 2-Aminomalonate semialdehyde + NADPH in the cytoplasm. L-serine dehydrogenase (EC 1.1.1.276), encoded by G_OCZ73202__46__1.
- NADP+ + D-Serine ⇌ H+ + 2-Aminomalonate semialdehyde + NADPH in the cytoplasm. D-serine dehydrogenase, encoded by G_ODA13910__46__1.
- D-Serine → Ammonium + Pyruvate in the cytoplasm. D-serine deaminase (EC 4.3.1.18), encoded by G_OCZ93090__46__1 or G_OCZ86951__46__1.
- O2 + (S)-2-Hydroxyglutarate → 2-Oxoglutarate + Hydrogen peroxide in the cytoplasm. S-2-hydroxyglutarate oxidase, encoded by G_OCZ80133__46__1.
- O2 + H2O + Sarcosine → Formaldehyde + Glycine + Hydrogen peroxide in the cytoplasm. Sarcosine oxidase (EC 1.5.3.1), encoded by G_ODA15097__46__1 or G_OCZ92494__46__1.